Pathway: Base excision repair - Cellulophaga baltica 18
KEGG pathway cbat03410
Organism: Cellulophaga baltica 18 (Prokaryotes > Bacteria > Bacteroidota > Cellulophaga)
Projected from a reference pathway through KEGG orthologs, so not all of it need apply to this organism.
Class: Genetic Information Processing > Replication and repair

Base excision repair (BER) is the predominant DNA damage repair pathway for the processing of small base lesions, derived from oxidation and alkylation damages. BER is normally defined as DNA repair initiated by lesion-specific DNA glycosylases and completed by either of the two sub-pathways: short-patch BER where only one nucleotide is replaced and long-patch BER where 2-13 nucleotides are replaced. Each sub-pathway of BER relies on the formation of protein complexes that assemble at the site of the DNA lesion and facilitate repair in a coordinated fashion. This process of complex formation appears to provide an increase in specificity and efficiency to the BER pathway, thereby facilitating the maintenance of genome integrity by preventing the accumulation of highly toxic repair intermediates.

Genes:
- M666_13940: endonuclease III [K10773; EC 3.2.2.-, 4.2.99.18]
- M666_15630: uracil-DNA glycosylase [K03648; EC 3.2.2.27]
- M666_03315: adenine glycosylase [K03575; EC 3.2.2.31]
- M666_03105: DNA-3-methyladenine glycosylase [K01246; EC 3.2.2.20]
- M666_11855: exodeoxyribonuclease III [K01142; EC 3.1.11.2]
- M666_03605: exodeoxyribonuclease III [K01142; EC 3.1.11.2]
- M666_07555: DNA polymerase I [K02335; EC 2.7.7.7]
- M666_04300: recombinase RecJ [K07462; EC 3.1.-.-]
- M666_17735: DNA ligase [K01972; EC 6.5.1.2]
